One subsystem of Oscillatoria-nigro-viridis (paromita98/RECONSTRUCTION-OF-GENOME-SCALE-METABOLIC-MODEL), a genome-scale metabolic model of an organism or community that the file does not name: 7 reactions.

reaction | equation | compartment | EC | gene rule | PMID
Acetamide amidohydrolase | H2O + Acetamide => NH3 + Acetate | cytosol | 3.5.1.4 | - | -
2-phenylacetamide amidohydrolase | H2O + H+ + 2-Phenylacetamide => NH3 + PACT | cytosol | 3.5.1.4 | - | -
Indole-3-acetamide amidohydrolase | H2O + Indole-3-acetamide => NH3 + Indoleacetate | cytosol | 3.5.1.4 | - | -
4-Guanidinobutanamide amidohydrolase | H2O + 4-Guanidinobutanamide => NH3 + 4-Guanidinobutanoate | cytosol | 3.5.1.4 | - | -
AMID5 | H2O + Acrylamide => NH3 + Acrylate | cytosol | 3.5.1.4 | - | -
Acylamide aminohydrolase | H2O + Benzamide => NH3 + Benzoate | cytosol | 3.5.1.4 | - | -
Monocarboxylic acid amide amidohydrolase | H2O + Monocarboxylic acid amide => NH3 + Carboxylic acid | cytosol | 3.5.1.4 | - | -

Subsystem: indole-3-acetate biosynthesis IV (bacteria)